KBase model GCF_000183725.1: Reactions with no subsystem (part 1 of 2)
Organism: Sulfuricurvum kujiense DSM 16994
208 reactions and 160 genes.

reaction | equation | compartment | EC | gene rule | PMID
rxn05250_c0: FACOAL160(ISO) | ATP + CoA + fa6 -> PPi + AMP + fa6coa | cytosol | 6.2.1.3 | SULKU_RS01335 | -
rxn10219_c0: isohexadecanoyl-1-acylglycerol-3-phosphate O-acyltransferase | fa6coa + 1-isohexadecanoyl-sn-glycerol 3-phosphate -> CoA + H+ + 1,2-diisohexadecanoyl-sn-glycerol 3-phosphate | cytosol | 2.3.1.51 | SULKU_RS01975 | -
rxn10225_c0: isohexadecanoyl-phosphatidate cytidylyltransferase | CTP + 1,2-diisohexadecanoyl-sn-glycerol 3-phosphate <-> PPi + H+ + CDP-1,2-diisohexadecanoylglycerol | cytosol | 2.7.7.41 | SULKU_RS00190 | -
rxn10231_c0: isohexadecanoyl-CDPdiacylglycerol-serine O-phosphatidyltransferase | L-Serine + CDP-1,2-diisohexadecanoylglycerol -> CMP + 2 H+ + Diisohexadecanoylphosphatidylserine | cytosol | 2.7.8.8 | SULKU_RS09485 and SULKU_RS02790 | -
rxn10237_c0: isohexadecanoyl-phosphatidylserine decarboxylase | 2 H+ + Diisohexadecanoylphosphatidylserine <-> CO2 + Diisohexadecanoylphosphatidylethanolamine | cytosol | 4.1.1.65 | SULKU_RS07915 | -
rxn10264_c0: isohexadecanoyl-CDPdiacylglycerol:sn-glycerol-3-phosphate 3-phosphatidyltransferase | Glycerol-3-phosphate + CDP-1,2-diisohexadecanoylglycerol <-> CMP + Diisohexadecanoylphosphatidylglycerophosphate | cytosol | 2.7.8.5 | SULKU_RS04710 | -
rxn10270_c0: isohexadecanoyl-Phosphatidylglycerophosphate phosphohydrolase | H2O + Diisohexadecanoylphosphatidylglycerophosphate -> Phosphate + H+ + Diisohexadecanoylphosphatidylglycerol | cytosol | 3.1.3.27 | SULKU_RS03290 | -
rxn10342_c0: isohexadecanoyl-cardiolipin synthase | 2 Diisohexadecanoylphosphatidylglycerol <-> Glycerol + Isohexadecanoylcardiolipin (B. subtilis) | cytosol | - | SULKU_RS05440 | -
rxn10336_c0: stearoyl-cardiolipin synthase | 2 Phosphatidylglycerol dioctadecanoyl <-> Glycerol + Stearoylcardiolipin (B. subtilis) | cytosol | - | SULKU_RS05440 | -
rxn10337_c0: isoheptadecanoyl-cardiolipin synthase | 2 Diisoheptadecanoylphosphatidylglycerol <-> Glycerol + Isoheptadecanoylcardiolipin (B. subtilis) | cytosol | - | SULKU_RS05440 | -
rxn10338_c0: anteisoheptadecanoyl-cardiolipin synthase | 2 Dianteisoheptadecanoylphosphatidylglycerol <-> Glycerol + Anteisoheptadecanoylcardiolipin (B. subtilis) | cytosol | - | SULKU_RS05440 | -
rxn10335_c0: myristoyl-cardiolipin synthase | 2 Phosphatidylglycerol ditetradecanoyl <-> Glycerol + Myristoylcardiolipin (B. subtilis) | cytosol | - | SULKU_RS05440 | -
rxn10340_c0: isopentadecanoyl-cardiolipin synthase | 2 Diisopentadecanoylphosphatidylglycerol <-> Glycerol + Isopentadecanoylcardiolipin (B. subtilis) | cytosol | - | SULKU_RS05440 | -
rxn10334_c0: palmitoyl-cardiolipin synthase | 2 Phosphatidylglycerol dihexadecanoyl <-> Glycerol + Palmitoylcardiolipin (B. subtilis) | cytosol | - | SULKU_RS05440 | -
rxn10339_c0: isotetradecanoyl-cardiolipin synthase | 2 Diisotetradecanoylphosphatidylglycerol <-> Glycerol + Isotetradecanoylcardiolipin (B. subtilis) | cytosol | - | SULKU_RS05440 | -
rxn10341_c0: anteisopentadecanoyl-cardiolipin synthase | 2 Dianteisopentadecanoylphosphatidylglycerol <-> Glycerol + Anteisopentadecanoylcardiolipin (B. subtilis) | cytosol | - | SULKU_RS05440 | -
bio1_biomass: GramNegativeBiomass auto biomass | 35.5403 H2O + 40.1102 ATP + 0.00309647 NAD + 0.00309647 NADP + 0.00309647 CoA + 0.00309647 FAD + 0.00309647 Pyridoxal phosphate + 0.00309647 S-Adenosyl-L-methionine + 0.219088 L-Glutamate + 0.00309647 Heme + 0.00309647 Mn2+ + 0.50987 Glycine + 0.00309647 Zn2+ + 0.427934 L-Alanine + 0.135407 GTP + 0.285438 L-Lysine + 0.200831 L-Aspartate + 0.00309647 GSH + 0.00309647 Sulfate + 0.246697 L-Arginine + 0.0841036 CTP + 0.219088 L-Glutamine + 0.179456 L-Serine + 0.00309647 TPP + 0.00309647 Cu2+ + 0.127801 L-Methionine + 0.0908319 UTP + 0.00309647 Ca2+ + 0.0472019 L-Tryptophan + 0.154519 L-Phenylalanine + 0.120677 L-Tyrosine + 0.0761465 L-Cysteine + 0.00309647 Tetrahydrofolate + 0.00309647 Cl- + 0.375389 L-Leucine + 0.0177519 dATP + 0.00309647 Putrescine + 0.0792636 L-Histidine + 0.184355 L-Proline + 0.200831 L-Asparagine + 0.00309647 Co2+ + 0.352233 L-Valine + 0.211073 L-Threonine + 0.00309647 Calomide + 0.00309647 10-Formyltetrahydrofolate + 0.00309647 K+ + 0.00309647 Riboflavin + 0.0142912 dGTP + 0.00309647 Mg + 0.00309647 Spermidine + 0.241799 L-Isoleucine + 0.00309647 5-Methyltetrahydrofolate + 0.0142912 dCTP + 0.0177519 TTP + 0.00309647 Siroheme + 0.0250106 Bactoprenyl diphosphate + 0.00309647 Fe2+ + 0.00309647 fe3 + 0.00309647 ACP + 0.00309647 2-Demethylmenaquinone 8 + 0.0250106 core oligosaccharide lipid A + 0.00309647 Menaquinone 8 + 0.010648 phosphatidylethanolamine dioctadecanoyl + 0.010648 Phosphatidylglycerol dioctadecanoyl + 0.00309647 Ubiquinone-8 + 0.0250106 Peptidoglycan polymer (n subunits) + 0.010648 Diisoheptadecanoylphosphatidylethanolamine + 0.010648 Dianteisoheptadecanoylphosphatidylethanolamine + 0.010648 Diisoheptadecanoylphosphatidylglycerol + 0.010648 Dianteisoheptadecanoylphosphatidylglycerol + 0.010648 Stearoylcardiolipin (B. subtilis) + 0.010648 Isoheptadecanoylcardiolipin (B. subtilis) + 0.010648 Anteisoheptadecanoylcardiolipin (B. subtilis) + Protein biosynthesis + DNA replication + RNA transcription -> 40 ADP + 39.9969 Phosphate + 0.484604 PPi + 40 H+ + 0.00309647 Dimethylbenzimidazole + 0.00309647 Cobinamide + Biomass + 0.00309647 apo-ACP + 0.0250106 Peptidoglycan polymer (n-1 subunits) | cytosol | - | - | -
rxn10195_c0: Teichoic acid (glucose substituted) export | Prenol-45n teichoic acid-glucose substituted + Peptidoglycan polymer (n-1 subunits) <-> H+ + Undecaprenylphosphate + glycerol teichoic acid (n=45), linked, glucose substituted | cytosol | 3.6.3.40 | SULKU_RS10645 | -
rxn10194_c0: Teichoic acid (unsubstituted) export | Prenol-45n teichoic acid + Peptidoglycan polymer (n-1 subunits) <-> H+ + Undecaprenylphosphate + glycerol teichoic acid (n=45), linked, unsubstituted | cytosol | 3.6.3.40 | SULKU_RS10645 | -
rxn10196_c0: Teichoic acid (D-alanine substituted) export | Prenol-45n teichoic acid-alanine substituted + Peptidoglycan polymer (n-1 subunits) <-> H+ + Undecaprenylphosphate + glycerol teichoic acid (n=45), linked, D-ala substituted | cytosol | 3.6.3.40 | SULKU_RS10645 | -
rxn10199_c0: Peptidoglycan subunit synthesis | Undecaprenyl-diphospho-N-acetylmuramoyl--N-acetylglucosamine-L-ala-D-glu-meso-2-6-diaminopimeloyl-D-ala-D-ala + Peptidoglycan polymer (n-1 subunits) <-> Bactoprenyl diphosphate + Peptidoglycan polymer (n subunits) | cytosol | - | SULKU_RS11180 | -
rxn10258_c0: isohexadecanoyl-Diacylglycerol kinase | ATP + 1,2-Diisohexadecanoyl-sn-glycerol <-> ADP + 1,2-diisohexadecanoyl-sn-glycerol 3-phosphate | cytosol | 2.7.1.107 | SULKU_RS06815 | -
rxn10210_c0: isohexadecanoyl-glycerol-3-phosphate O-acyltransferase | Glycerol-3-phosphate + fa6coa -> CoA + 1-isohexadecanoyl-sn-glycerol 3-phosphate | cytosol | 2.3.1.15 | SULKU_RS10880 and SULKU_RS02235 | -
rxn05456_c0: 14-methyl-pentadecanoyl-ACP:[acyl-carrier-protein] transferase | CoA + 2 H+ + 14-methyl-pentadecanoyl-ACP <-> fa6coa + ACP | cytosol | 2.3.1.0 | SULKU_RS03895 | -
rxn05457_c0: [Acyl-carrier-protein] acetyltransferase | CoA + Myristoyl-ACP <-> Myristoyl-CoA + ACP | cytosol | - | SULKU_RS03895 | -
rxn10203_c0: myristoyl-glycerol-3-phosphate O-acyltransferase | Glycerol-3-phosphate + Myristoyl-CoA -> CoA + 1-tetradecanoyl-sn-glycerol 3-phosphate | cytosol | 2.3.1.15 | SULKU_RS10880 and SULKU_RS02235 | -
rxn10212_c0: myristoyl-1-acylglycerol-3-phosphate O-acyltransferase | H+ + Myristoyl-CoA + 1-tetradecanoyl-sn-glycerol 3-phosphate -> CoA + 1,2-ditetradecanoyl-sn-glycerol 3-phosphate | cytosol | 2.3.1.51 | SULKU_RS01975 | -
rxn05459_c0: stearyl-ACP:[acyl-carrier-protein] transferase | CoA + H+ + Octodecanoyl-ACP <-> strcoa + ACP | cytosol | 2.3.1.3 | SULKU_RS03895 | -
rxn10213_c0: stearoyl-1-acylglycerol-3-phosphate O-acyltransferase | H+ + strcoa + 1-octadecanoyl-sn-glycerol 3-phosphate -> CoA + 1,2-dioctadecanoyl-sn-glycerol 3-phosphate | cytosol | 2.3.1.51 | SULKU_RS01975 | -
rxn05453_c0: 13-methyl-tetra-decanoyl-ACP:[acyl-carrier-protein] transferase | CoA + 2 H+ + 13-methyl-tetra-decanoyl-ACP <-> fa3coa + ACP | cytosol | 2.3.1.0 | SULKU_RS03895 | -
rxn10208_c0: isopentadecanoyl-glycerol-3-phosphate O-acyltransferase | Glycerol-3-phosphate + fa3coa -> CoA + 1-isopentadecanoyl-sn-glycerol 3-phosphate | cytosol | 2.3.1.15 | SULKU_RS02235 and SULKU_RS10880 | -
rxn10217_c0: isopentadecanoyl-1-acylglycerol-3-phosphate O-acyltransferase | fa3coa + 1-isopentadecanoyl-sn-glycerol 3-phosphate -> CoA + H+ + 1,2-diisopentadecanoyl-sn-glycerol 3-phosphate | cytosol | 2.3.1.51 | SULKU_RS01975 | -
rxn10256_c0: isopentadecanoyl-Diacylglycerol kinase | ATP + 1,2-Diisopentadecanoyl-sn-glycerol <-> ADP + 1,2-diisopentadecanoyl-sn-glycerol 3-phosphate | cytosol | 2.7.1.107 | SULKU_RS06815 | -
rxn10223_c0: isopentadecanoyl-phosphatidate cytidylyltransferase | CTP + 1,2-diisopentadecanoyl-sn-glycerol 3-phosphate <-> PPi + H+ + CDP-1,2-diisopentadecanoylglycerol | cytosol | 2.7.7.41 | SULKU_RS00190 | -
rxn10262_c0: isopentadecanoyl-CDPdiacylglycerol:sn-glycerol-3-phosphate 3-phosphatidyltransferase | Glycerol-3-phosphate + CDP-1,2-diisopentadecanoylglycerol <-> CMP + Diisopentadecanoylphosphatidylglycerophosphate | cytosol | 2.7.8.5 | SULKU_RS04710 | -
rxn10268_c0: isopentadecanoyl-Phosphatidylglycerophosphate phosphohydrolase | H2O + Diisopentadecanoylphosphatidylglycerophosphate -> Phosphate + H+ + Diisopentadecanoylphosphatidylglycerol | cytosol | 3.1.3.27 | SULKU_RS03290 | -
rxn10229_c0: isopentadecanoyl-CDPdiacylglycerol-serine O-phosphatidyltransferase | L-Serine + CDP-1,2-diisopentadecanoylglycerol -> CMP + 2 H+ + Diisopentadecanoylphosphatidylserine | cytosol | 2.7.8.8 | SULKU_RS09485 and SULKU_RS02790 | -
rxn10235_c0: isopentadecanoyl-phosphatidylserine decarboxylase | 2 H+ + Diisopentadecanoylphosphatidylserine <-> CO2 + Diisopentadecanoylphosphatidylethanolamine | cytosol | 4.1.1.65 | SULKU_RS07915 | -
rxn05358_c0: 2-methylbutanoyl-CoA:[acyl-carrier-protein] transferase | 2-Methylbutyryl-CoA + ACP <-> CoA + H+ + 2-methylbutyryl-ACP | cytosol | 2.3.1.0 | SULKU_RS03895 | -
rxn05359_c0: 4-methyl-3-oxo-hexanoyl-ACP:malonyl-[acyl-carrier-protein] C-acyltransferase (decarboxylating) | Malonyl-acyl-carrierprotein- + 2-methylbutyryl-ACP -> CO2 + ACP + 4-methyl-3-oxo-hexanoyl-ACP | cytosol | 2.3.1.0 | SULKU_RS01870 and SULKU_RS10885 | -
rxn05408_c0: 2-methylpropionyl-CoA:[acyl-carrier-protein] transferase | Isobutyryl-CoA + ACP <-> CoA + H+ + isobutyryl-ACP | cytosol | 2.3.1.0 | SULKU_RS03895 | -
rxn05409_c0: 2-methylpropionyl-ACP:malonyl-[acyl-carrier-protein] C-acyltransferase (decarboxylating) | Malonyl-acyl-carrierprotein- + isobutyryl-ACP -> CO2 + ACP + 4-methyl-3-oxo-pentanoyl-ACP | cytosol | 2.3.1.0 | SULKU_RS01870 and SULKU_RS10885 | -
rxn05452_c0: 14-methyl-hexa-decanoyl-ACP:[acyl-carrier-protein] transferase | CoA + 2 H+ + 14-methyl-hexa-decanoyl-ACP <-> fa12coa + ACP | cytosol | 2.3.1.0 | SULKU_RS03895 | -
rxn10215_c0: anteisoheptadecanoyl-1-acylglycerol-3-phosphate O-acyltransferase | fa12coa + 1-anteisoheptadecanoyl-sn-glycerol 3-phosphate -> CoA + H+ + 1,2-dianteisoheptadecanoyl-sn-glycerol 3-phosphate | cytosol | 2.3.1.51 | SULKU_RS01975 | -
rxn10254_c0: anteisoheptadecanoyl-Diacylglycerol kinase | ATP + 1,2-Dianteisoheptadecanoyl-sn-glycerol <-> ADP + 1,2-dianteisoheptadecanoyl-sn-glycerol 3-phosphate | cytosol | 2.7.1.107 | SULKU_RS06815 | -
rxn10221_c0: anteisoheptadecanoyl-phosphatidate cytidylyltransferase | CTP + 1,2-dianteisoheptadecanoyl-sn-glycerol 3-phosphate <-> PPi + H+ + CDP-1,2-dianteisoheptadecanoylglycerol | cytosol | 2.7.7.41 | SULKU_RS00190 | -
rxn10227_c0: anteisoheptadecanoyl-CDPdiacylglycerol-serine O-phosphatidyltransferase | L-Serine + CDP-1,2-dianteisoheptadecanoylglycerol -> CMP + 2 H+ + Dianteisoheptadecanoylphosphatidylserine | cytosol | 2.7.8.8 | SULKU_RS09485 and SULKU_RS02790 | -
rxn10233_c0: anteisoheptadecanoyl-phosphatidylserine decarboxylase | 2 H+ + Dianteisoheptadecanoylphosphatidylserine <-> CO2 + Dianteisoheptadecanoylphosphatidylethanolamine | cytosol | 4.1.1.65 | SULKU_RS07915 | -
rxn10260_c0: anteisoheptadecanoyl-CDPdiacylglycerol:sn-glycerol-3-phosphate 3-phosphatidyltransferase | Glycerol-3-phosphate + CDP-1,2-dianteisoheptadecanoylglycerol <-> CMP + Dianteisoheptadecanoylphosphatidylglycerophosphate | cytosol | 2.7.8.5 | SULKU_RS04710 | -
rxn10266_c0: anteisoheptadecanoyl-Phosphatidylglycerophosphate phosphohydrolase | H2O + Dianteisoheptadecanoylphosphatidylglycerophosphate -> Phosphate + H+ + Dianteisoheptadecanoylphosphatidylglycerol | cytosol | 3.1.3.27 | SULKU_RS03290 | -
rxn10206_c0: anteisoheptadecanoyl-glycerol-3-phosphate O-acyltransferase | Glycerol-3-phosphate + fa12coa -> CoA + 1-anteisoheptadecanoyl-sn-glycerol 3-phosphate | cytosol | 2.3.1.15 | SULKU_RS10880 and SULKU_RS02235 | -
rxn05451_c0: 12-methyl-tetra-decanoyl-ACP:[acyl-carrier-protein] transferase | CoA + 2 H+ + 12-methyl-tetra-decanoyl-ACP <-> fa4coa + ACP | cytosol | 2.3.1.0 | SULKU_RS03895 | -
rxn10209_c0: anteisopentadecanoyl-glycerol-3-phosphate O-acyltransferase | Glycerol-3-phosphate + fa4coa -> CoA + 1-anteisopentadecanoyl-sn-glycerol 3-phosphate | cytosol | 2.3.1.15 | SULKU_RS02235 and SULKU_RS10880 | -
rxn10218_c0: anteisopentadecanoyl-1-acylglycerol-3-phosphate O-acyltransferase | fa4coa + 1-anteisopentadecanoyl-sn-glycerol 3-phosphate -> CoA + H+ + 1,2-dianteisopentadecanoyl-sn-glycerol 3-phosphate | cytosol | 2.3.1.51 | SULKU_RS01975 | -
rxn10224_c0: anteisopentadecanoyl-phosphatidate cytidylyltransferase | CTP + 1,2-dianteisopentadecanoyl-sn-glycerol 3-phosphate <-> PPi + H+ + CDP-1,2-dianteisopentadecanoylglycerol | cytosol | 2.7.7.41 | SULKU_RS00190 | -
rxn10230_c0: anteisopentadecanoyl-CDPdiacylglycerol-serine O-phosphatidyltransferase | L-Serine + CDP-1,2-dianteisopentadecanoylglycerol -> CMP + 2 H+ + Dianteisopentadecanoylphosphatidylserine | cytosol | 2.7.8.8 | SULKU_RS09485 and SULKU_RS02790 | -
rxn10236_c0: anteisopentadecanoyl-phosphatidylserine decarboxylase | 2 H+ + Dianteisopentadecanoylphosphatidylserine <-> CO2 + Dianteisopentadecanoylphosphatidylethanolamine | cytosol | 4.1.1.65 | SULKU_RS07915 | -
rxn10263_c0: anteisopentadecanoyl-CDPdiacylglycerol:sn-glycerol-3-phosphate 3-phosphatidyltransferase | Glycerol-3-phosphate + CDP-1,2-dianteisopentadecanoylglycerol <-> CMP + Dianteisopentadecanoylphosphatidylglycerophosphate | cytosol | 2.7.8.5 | SULKU_RS04710 | -
rxn10269_c0: anteisopentadecanoyl-Phosphatidylglycerophosphate phosphohydrolase | H2O + Dianteisopentadecanoylphosphatidylglycerophosphate -> Phosphate + H+ + Dianteisopentadecanoylphosphatidylglycerol | cytosol | 3.1.3.27 | SULKU_RS03290 | -
rxn10257_c0: anteisopentadecanoyl-Diacylglycerol kinase | ATP + 1,2-Dianteisopentadecanoyl-sn-glycerol <-> ADP + 1,2-dianteisopentadecanoyl-sn-glycerol 3-phosphate | cytosol | 2.7.1.107 | SULKU_RS06815 | -
rxn05455_c0: 12-methyl-tridecanoyl-ACP:[acyl-carrier-protein] transferase | CoA + 2 H+ + 12-methyl-tridecanoyl-ACP <-> fa1coa + ACP | cytosol | 2.3.1.0 | SULKU_RS03895 | -
rxn10216_c0: isotetradecanoyl-1-acylglycerol-3-phosphate O-acyltransferase | fa1coa + 1-isotetradecanoyl-sn-glycerol 3-phosphate -> CoA + H+ + 1,2-diisotetradecanoyl-sn-glycerol 3-phosphate | cytosol | 2.3.1.51 | SULKU_RS01975 | -
rxn10222_c0: isotetradecanoyl-phosphatidate cytidylyltransferase | CTP + 1,2-diisotetradecanoyl-sn-glycerol 3-phosphate <-> PPi + H+ + CDP-1,2-diisotetradecanoylglycerol | cytosol | 2.7.7.41 | SULKU_RS00190 | -
rxn10228_c0: isotetradecanoyl-CDPdiacylglycerol-serine O-phosphatidyltransferase | L-Serine + CDP-1,2-diisotetradecanoylglycerol -> CMP + 2 H+ + Diisotetradecanoylphosphatidylserine | cytosol | 2.7.8.8 | SULKU_RS09485 and SULKU_RS02790 | -
rxn10234_c0: isotetradecanoyl-phosphatidylserine decarboxylase | 2 H+ + Diisotetradecanoylphosphatidylserine <-> CO2 + Diisotetradecanoylphosphatidylethanolamine | cytosol | 4.1.1.65 | SULKU_RS07915 | -
rxn10261_c0: isotetradecanoyl-CDPdiacylglycerol:sn-glycerol-3-phosphate 3-phosphatidyltransferase | Glycerol-3-phosphate + CDP-1,2-diisotetradecanoylglycerol <-> CMP + Diisotetradecanoylphosphatidylglycerophosphate | cytosol | 2.7.8.5 | SULKU_RS04710 | -
rxn10267_c0: isotetradecanoyl-Phosphatidylglycerophosphate phosphohydrolase | H2O + Diisotetradecanoylphosphatidylglycerophosphate -> Phosphate + H+ + Diisotetradecanoylphosphatidylglycerol | cytosol | 3.1.3.27 | SULKU_RS03290 | -
rxn10255_c0: isotetradecanoyl-Diacylglycerol kinase | ATP + 1,2-Diisotetradecanoyl-sn-glycerol <-> ADP + 1,2-diisotetradecanoyl-sn-glycerol 3-phosphate | cytosol | 2.7.1.107 | SULKU_RS06815 | -
rxn10207_c0: isotetradecanoyl-glycerol-3-phosphate O-acyltransferase | Glycerol-3-phosphate + fa1coa -> CoA + 1-isotetradecanoyl-sn-glycerol 3-phosphate | cytosol | 2.3.1.15 | SULKU_RS10880 and SULKU_RS02235 | -
rxn05454_c0: 15-methyl-hexa-decanoyl-ACP:[acyl-carrier-protein] transferase | CoA + 2 H+ + 15-methyl-hexa-decanoyl-ACP <-> fa11coa + ACP | cytosol | 2.3.1.0 | SULKU_RS03895 | -
rxn10205_c0: isoheptadecanoyl-glycerol-3-phosphate O-acyltransferase | Glycerol-3-phosphate + fa11coa -> CoA + 1-isoheptadecanoyl-sn-glycerol 3-phosphate | cytosol | 2.3.1.15 | SULKU_RS10880 and SULKU_RS02235 | -
rxn10214_c0: isoheptadecanoyl-1-acylglycerol-3-phosphate O-acyltransferase | fa11coa + 1-isoheptadecanoyl-sn-glycerol 3-phosphate -> CoA + H+ + 1,2-diisoheptadecanoyl-sn-glycerol 3-phosphate | cytosol | 2.3.1.51 | SULKU_RS01975 | -
rxn10253_c0: isoheptadecanoyl-Diacylglycerol kinase | ATP + 1,2-Diisoheptadecanoyl-sn-glycerol <-> ADP + 1,2-diisoheptadecanoyl-sn-glycerol 3-phosphate | cytosol | 2.7.1.107 | SULKU_RS06815 | -
rxn10220_c0: isoheptadecanoyl-phosphatidate cytidylyltransferase | CTP + 1,2-diisoheptadecanoyl-sn-glycerol 3-phosphate <-> PPi + H+ + CDP-1,2-diisoheptadecanoylglycerol | cytosol | 2.7.7.41 | SULKU_RS00190 | -
rxn10226_c0: isoheptadecanoyl-CDPdiacylglycerol-serine O-phosphatidyltransferase | L-Serine + CDP-1,2-diisoheptadecanoylglycerol -> CMP + 2 H+ + Diisoheptadecanoylphosphatidylserine | cytosol | 2.7.8.8 | SULKU_RS09485 and SULKU_RS02790 | -
rxn10232_c0: isoheptadecanoyl-phosphatidylserine decarboxylase | 2 H+ + Diisoheptadecanoylphosphatidylserine <-> CO2 + Diisoheptadecanoylphosphatidylethanolamine | cytosol | 4.1.1.65 | SULKU_RS07915 | -
rxn10259_c0: isoheptadecanoyl-CDPdiacylglycerol:sn-glycerol-3-phosphate 3-phosphatidyltransferase | Glycerol-3-phosphate + CDP-1,2-diisoheptadecanoylglycerol <-> CMP + Diisoheptadecanoylphosphatidylglycerophosphate | cytosol | 2.7.8.5 | SULKU_RS04710 | -
rxn10265_c0: isoheptadecanoyl-Phosphatidylglycerophosphate phosphohydrolase | H2O + Diisoheptadecanoylphosphatidylglycerophosphate -> Phosphate + H+ + Diisoheptadecanoylphosphatidylglycerol | cytosol | 3.1.3.27 | SULKU_RS03290 | -
rxn05383_c0: 3-methylbutanoyl-CoA:[acyl-carrier-protein] transferase | Isovaleryl-CoA + ACP <-> CoA + H+ + isovaleryl-ACP | cytosol | 2.3.1.0 | SULKU_RS03895 | -
rxn05384_c0: 3-methylbutanoyl-ACP:malonyl-[acyl-carrier-protein] C-acyltransferase (decarboxylating) | Malonyl-acyl-carrierprotein- + isovaleryl-ACP -> CO2 + ACP + 5-methyl-3-oxo-hexanoyl-ACP | cytosol | 2.3.1.0 | SULKU_RS01870 and SULKU_RS10885 | -
rxn05385_c0: 5-methyl-3-oxo-hexanoyl-ACP:NADP+ oxidoreductase | NADPH + H+ + 5-methyl-3-oxo-hexanoyl-ACP <-> NADP + 5-methyl-3-hydroxy-hexanoyl-ACP | cytosol | 1.1.1.0 | SULKU_RS04715 and SULKU_RS01860 and SULKU_RS00765 | -
rxn05386_c0: 5-methyl-3-hydroxy-hexanoyl-ACP hydro-lyase | 5-methyl-3-hydroxy-hexanoyl-ACP -> H2O + 5-methyl-trans-hex-2-enoyl-ACP | cytosol | 4.2.1.0 | - | -
rxn05439_c0: 5-methyl-trans-hex-2-enoyl-ACP:NAD+ oxidoreductase (A-specific) | NADH + H+ + 5-methyl-trans-hex-2-enoyl-ACP -> NAD + 5-methyl-hexanoyl-ACP | cytosol | 1.3.1.0 | SULKU_RS01485 | -
rxn05388_c0: 5-methyl-hexanoyl-ACP:malonyl-[acyl-carrier-protein] C-acyltransferase (decarboxylating) | Malonyl-acyl-carrierprotein- + 5-methyl-hexanoyl-ACP -> CO2 + ACP + 7-methyl-3-oxo-octanoyl-ACP | cytosol | 2.3.1.0 | SULKU_RS01870 and SULKU_RS10885 | -
rxn05389_c0: 7-methyl-3-oxo-octanoyl-ACP:NADP+ oxidoreductase | NADPH + H+ + 7-methyl-3-oxo-octanoyl-ACP <-> NADP + 7-methyl-3-hydroxy-octanoyl-ACP | cytosol | 1.1.1.0 | SULKU_RS04715 and SULKU_RS01860 and SULKU_RS00765 | -
rxn05390_c0: 7-methyl-3-hydroxy-octanoyl-ACP hydro-lyase | 7-methyl-3-hydroxy-octanoyl-ACP -> H2O + 7-methyl-trans-oct-2-enoyl-ACP | cytosol | 4.2.1.0 | - | -
rxn05440_c0: 7-methyl-trans-oct-2-enoyl-ACP:NAD+ oxidoreductase (A-specific) | NADH + H+ + 7-methyl-trans-oct-2-enoyl-ACP -> NAD + 7-methyl-octanoyl-ACP | cytosol | 1.3.1.0 | SULKU_RS01485 | -
rxn05392_c0: 7-methyl-octanoyl-ACP:malonyl-[acyl-carrier-protein] C-acyltransferase (decarboxylating) | Malonyl-acyl-carrierprotein- + 7-methyl-octanoyl-ACP -> CO2 + ACP + 9-methyl-3-oxo-decanoyl-ACP | cytosol | 2.3.1.0 | SULKU_RS01870 and SULKU_RS10885 | -
rxn05393_c0: 9-methyl-3-oxo-decanoyl-ACP:NADP+ oxidoreductase | NADPH + H+ + 9-methyl-3-oxo-decanoyl-ACP <-> NADP + 9-methyl-3-hydroxy-decanoyl-ACP | cytosol | 1.1.1.0 | SULKU_RS04715 and SULKU_RS00765 and SULKU_RS01860 | -
rxn05394_c0: 9-methyl-3-hydroxy-decanoyl-ACP hydro-lyase | 9-methyl-3-hydroxy-decanoyl-ACP -> H2O + 9-methyl-trans-dec-2-enoyl-ACP | cytosol | 4.2.1.0 | - | -
rxn05441_c0: 9-methyl-trans-dec-2-enoyl-ACP:NAD+ oxidoreductase (A-specific) | NADH + H+ + 9-methyl-trans-dec-2-enoyl-ACP -> NAD + 9-methyl-decanoyl-ACP | cytosol | 1.3.1.0 | SULKU_RS01485 | -
rxn05396_c0: 9-methyl-decanoyl-ACP:malonyl-[acyl-carrier-protein] C-acyltransferase (decarboxylating) | Malonyl-acyl-carrierprotein- + 9-methyl-decanoyl-ACP -> CO2 + ACP + 11-methyl-3-oxo-dodecanoyl-ACP | cytosol | 2.3.1.0 | SULKU_RS01870 and SULKU_RS10885 | -
rxn05397_c0: 11-methyl-3-oxo-dodecanoyl-ACP:NADP+ oxidoreductase | NADPH + H+ + 11-methyl-3-oxo-dodecanoyl-ACP <-> NADP + 11-methyl-3-hydroxy-dodecanoyl-ACP | cytosol | 1.1.1.0 | SULKU_RS04715 and SULKU_RS01860 and SULKU_RS00765 | -
rxn05398_c0: 11-methyl-3-hydroxy-dodecanoyl-ACP hydro-lyase | 11-methyl-3-hydroxy-dodecanoyl-ACP -> H2O + 11-methyl-trans-dodec-2-enoyl-ACP | cytosol | 4.2.1.0 | - | -
rxn05442_c0: 11-methyl-trans-dodec-2-enoyl-ACP:NAD+ oxidoreductase (A-specific) | NADH + H+ + 11-methyl-trans-dodec-2-enoyl-ACP -> NAD + 11-methyl-dodecanoyl-ACP | cytosol | 1.3.1.0 | SULKU_RS01485 | -
rxn05400_c0: 11-methyl-dodecanoyl-ACP:malonyl-[acyl-carrier-protein] C-acyltransferase (decarboxylating) | Malonyl-acyl-carrierprotein- + 11-methyl-dodecanoyl-ACP -> CO2 + ACP + 13-methyl-3-oxo-tetra-decanoyl-ACP | cytosol | 2.3.1.0 | SULKU_RS01870 and SULKU_RS10885 | -